CMP-8-amino-3,8-dideoxy-D-manno-octulosonate biosynthesis in an organism or community that the file does not name
Subsystem of Andres (Talon-Jost/SynCom), a genome-scale metabolic model of an organism or community that the file does not name. It holds 3 reactions and 2 genes.

- D-Arabinose5-phosphate <=> D-Ribulose5-phosphate in the cytosol. D-arabinose-5-phosphate aldose-ketose-isomerase (EC 5.3.1.13), encoded by gnl_DSMZ_unitig_0_quiver_consensus_1065843_1064890. KEGG R01530; MetaNetX MNXR95132.
- H2O + Phosphoenolpyruvate + D-Arabinose5-phosphate => Phosphate + 3-Deoxy-D-manno-octulosonate8-phosphate in the cytosol. phosphoenolpyruvate:D-arabinose-5-phosphate C-(1-carboxyvinyl)transferase (phosphate-hydrolysing, 2-carboxy-2-oxoethyl-forming) (EC 2.5.1.55, 4.1.2.16), encoded by gnl_DSMZ_unitig_0_quiver_consensus_1348907_1349749. MetaNetX MNXR100934.
- H2O + 3-Deoxy-D-manno-octulosonate8-phosphate => Phosphate + KDO in the cytosol. 3-Deoxy-D-manno-octulosonate-8-phosphate 8-phosphohydrolase (EC 3.1.3.45), no gene assigned. MetaNetX MNXR108110.